One subsystem of AGORA 1.03 Campylobacter curvus 525.92, a genome-scale metabolic model of Campylobacter curvus 525.92: 18 reactions and 5 genes.

1. Hydrolysis of L-alanyl-L-aspartate
   L-alanyl-L-aspartate + H2O <=> L-alanine + L-aspartate(1-)  (cytosol)
   Genes: 360105.10.peg.1562 or 360105.10.peg.814 or 360105.10.peg.1420 or 360105.10.peg.1946 or 360105.10.peg.675

2. Hydrolysis of L-alanyl-L-glutamine
   L-alanyl-L-glutamine + H2O <=> L-alanine + L-glutamine  (cytosol)
   Genes: 360105.10.peg.1562 or 360105.10.peg.814 or 360105.10.peg.1420 or 360105.10.peg.1946 or 360105.10.peg.675

3. Hydrolysis of L-alanyl-L-glutamate
   L-alanyl-L-glutamate + H2O <=> L-alanine + L-glutamate(1-)  (cytosol)
   Genes: 360105.10.peg.1562 or 360105.10.peg.814 or 360105.10.peg.1420 or 360105.10.peg.1946 or 360105.10.peg.675

4. Hydrolysis of L-alanylglycine
   L-alanylglycine + H2O <=> L-alanine + Glycine  (cytosol)
   Genes: 360105.10.peg.1562 or 360105.10.peg.814 or 360105.10.peg.1420 or 360105.10.peg.1946 or 360105.10.peg.675

5. Hydrolysis of L-alanyl-L-histidine
   L-alanyl-L-histidine + H2O <=> L-alanine + L-histidine  (cytosol)
   Genes: 360105.10.peg.1562 or 360105.10.peg.814 or 360105.10.peg.1420 or 360105.10.peg.1946 or 360105.10.peg.675

6. Hydrolysis of L-alanyl-L-leucine
   L-alanyl-L-leucine + H2O <=> L-alanine + L-leucine  (cytosol)
   Genes: 360105.10.peg.1562 or 360105.10.peg.814 or 360105.10.peg.1420 or 360105.10.peg.1946 or 360105.10.peg.675

7. Hydrolysis of L-alanyl-L-threonine
   L-alanyl-L-threonine + H2O <=> L-alanine + L-threonine  (cytosol)
   Genes: 360105.10.peg.1562 or 360105.10.peg.814 or 360105.10.peg.1420 or 360105.10.peg.1946 or 360105.10.peg.675

8. Hydrolysis of L-methionyl-L-alanine
   H2O + L-methionyl-L-alanine <=> L-alanine + L-methionine  (cytosol)
   Genes: 360105.10.peg.1562 or 360105.10.peg.1946 or 360105.10.peg.675 or 360105.10.peg.814 or 360105.10.peg.1420

9. Hydrolysis of Glycyl-L-methionine
   Glycyl-L-methionine + H2O <=> Glycine + L-methionine  (cytosol)
   Genes: 360105.10.peg.1562 or 360105.10.peg.814 or 360105.10.peg.1420 or 360105.10.peg.1946 or 360105.10.peg.675

10. Hydrolysis of Glycyl-L-asparagine
   Glycyl-L-asparagine + H2O <=> L-asparagine + Glycine  (cytosol)
   Genes: 360105.10.peg.1562 or 360105.10.peg.814 or 360105.10.peg.1420 or 360105.10.peg.1946 or 360105.10.peg.675

11. Hydrolysis of Glycyl-L-aspartate
   Glycyl-L-aspartate + H2O <=> L-aspartate(1-) + Glycine  (cytosol)
   Genes: 360105.10.peg.1562 or 360105.10.peg.814 or 360105.10.peg.1420 or 360105.10.peg.1946 or 360105.10.peg.675

12. Hydrolysis of Glycyl-L-glutamine
   Glycyl-L-glutamine + H2O <=> L-glutamine + Glycine  (cytosol)
   Genes: 360105.10.peg.1562 or 360105.10.peg.814 or 360105.10.peg.1420 or 360105.10.peg.1946 or 360105.10.peg.675

13. Hydrolysis of Glycyl-L-glutamate
   Glycyl-L-glutamate + H2O <=> L-glutamate(1-) + Glycine  (cytosol)
   Genes: 360105.10.peg.1562 or 360105.10.peg.814 or 360105.10.peg.1420 or 360105.10.peg.1946 or 360105.10.peg.675

14. Hydrolysis of Glycylleucine, EC 3.4.11.2
   Glycylleucine + H2O <=> Glycine + L-leucine  (cytosol)
   Genes: 360105.10.peg.1562 or 360105.10.peg.814 or 360105.10.peg.1420 or 360105.10.peg.1946 or 360105.10.peg.675

15. Hydrolysis of Glycylphenylalanine, EC 3.4.11.2, 3.4.13
   Glycylphenylalanine + H2O <=> Glycine + L-phenylalanine  (cytosol)
   Genes: 360105.10.peg.1562 or 360105.10.peg.814 or 360105.10.peg.1420 or 360105.10.peg.1946 or 360105.10.peg.675

16. Hydrolysis of Prolylglycine, EC 3.4.13.18
   Glycylproline + H2O <=> Glycine + L-proline  (cytosol)
   Genes: 360105.10.peg.1562 or 360105.10.peg.814 or 360105.10.peg.1420 or 360105.10.peg.1946 or 360105.10.peg.675

17. Hydrolysis of Glycyl-L-tyrosine
   Glycyl-L-tyrosine + H2O <=> Glycine + L-tyrosine  (cytosol)
   Genes: 360105.10.peg.1562 or 360105.10.peg.814 or 360105.10.peg.1420 or 360105.10.peg.1946 or 360105.10.peg.675

18. Gly-Cys aminopeptidase
   Gly-Cys + H2O => L-cysteine + Glycine  (cytosol)
   Genes: 360105.10.peg.1562 or 360105.10.peg.814 or 360105.10.peg.1420 or 360105.10.peg.1946 or 360105.10.peg.675

Subsystem: Peptide metabolism